A KEGG organism pathway
Organism: Aureimonas sp. OT7 (Prokaryotes > Bacteria > Alphaproteobacteria > Aureimonas)
The steps and any description are KEGG's general ones. This genome's genes are matched to them by orthology.

Reaction sequence 1:
1. Tetrahydrofolate <=> 5,10-Methylenetetrahydrofolate. 5,10-Methylenetetrahydrofolate + Glycine + H2O <=> Tetrahydrofolate + L-Serine (R00945, EC 2.1.2.1). Catalysed by glycine hydroxymethyltransferase: IGS74_10665.
2. 5,10-Methylenetetrahydrofolate <=> 5,10-Methenyltetrahydrofolate. 5,10-Methylenetetrahydrofolate + NADP+ <=> 5,10-Methenyltetrahydrofolate + NADPH (R01220, EC 1.5.1.5). Catalysed by methylenetetrahydrofolate dehydrogenase (NADP+) / methenyltetrahydrofolate cyclohydrolase: folD (IGS74_17490).
3. 5,10-Methenyltetrahydrofolate <=> 10-Formyltetrahydrofolate. 5,10-Methenyltetrahydrofolate + H2O <=> 10-Formyltetrahydrofolate + H+ (R01655, EC 3.5.4.9). Catalysed by methylenetetrahydrofolate dehydrogenase (NADP+) / methenyltetrahydrofolate cyclohydrolase: folD.
4. 10-Formyltetrahydrofolate <=> Tetrahydrofolate. Tetrahydrofolate + Formate + ATP <=> ADP + Orthophosphate + 10-Formyltetrahydrofolate (R00943, EC 6.3.4.3). Catalysed by formate--tetrahydrofolate ligase: IGS74_17665.

Reaction sequence 2:
1. Choline => Betaine aldehyde. Choline + Acceptor <=> Betaine aldehyde + Reduced acceptor (R01025, EC 1.1.99.1). Catalysed by choline dehydrogenase: betA (IGS74_09230), IGS74_15975.
2. Betaine aldehyde => Betaine. Betaine aldehyde + NAD+ + H2O <=> Betaine + NADH + 2 H+ (R02565, EC 1.2.1.8). Catalysed by betaine-aldehyde dehydrogenase: betB (IGS74_09225). Alternatively: Betaine aldehyde + NADP+ + H2O <=> Betaine + NADPH + 2 H+ (R02566, EC 1.2.1.8). Catalysed by betaine-aldehyde dehydrogenase: betB.

Reaction sequence 3 (genes listed for only part of it):
1. L-Methionine => S-Adenosyl-L-methionine. Orthophosphate + Diphosphate + S-Adenosyl-L-methionine <=> ATP + L-Methionine + H2O (R00177, EC 2.5.1.6). Catalysed by S-adenosylmethionine synthetase: IGS74_05485.
2. S-Adenosyl-L-methionine => S-Adenosyl-L-homocysteine. S-Adenosyl-L-methionine + DNA cytosine <=> S-Adenosyl-L-homocysteine + 5-Methylcytosine in DNA (R04858, EC 2.1.1.37). Catalysed by DNA (cytosine-5)-methyltransferase 1: IGS74_03640.
3. S-Adenosyl-L-homocysteine => L-Homocysteine. S-Adenosyl-L-homocysteine + H2O <=> Adenosine + L-Homocysteine (R00192, EC 3.13.2.1). Catalysed by adenosylhomocysteinase: IGS74_19950.
4. L-Serine + L-Homocysteine => L-Cystathionine. Reaction R01290. No gene is listed for this step.

Further reactions:
5-Methyltetrahydrofolate <=> Tetrahydrofolate. 5-Methyltetrahydrofolate + L-Homocysteine <=> Tetrahydrofolate + L-Methionine (R00946, EC 2.1.1.13). Catalysed by 5-methyltetrahydrofolate--homocysteine methyltransferase: metH (IGS74_07165).
Dihydrofolate <=> Tetrahydrofolate. Tetrahydrofolate + NAD+ <=> Dihydrofolate + NADH + H+ (R00936, EC 1.5.1.3). Catalysed by dihydrofolate reductase: IGS74_16910.
Dihydrofolate <=> Tetrahydrofolate. Tetrahydrofolate + NADP+ <=> Dihydrofolate + NADPH + H+ (R00939, EC 1.5.1.3). Catalysed by dihydrofolate reductase: IGS74_16910.
5,10-Methylenetetrahydrofolate <=> Tetrahydrofolate. 5,10-Methylenetetrahydrofolate + dUMP + NADPH + H+ <=> Tetrahydrofolate + dTMP + NADP+ (R06613, EC 2.1.1.148). Catalysed by thymidylate synthase (FAD): IGS74_09655.
5,10-Methylenetetrahydrofolate => 5-Methyltetrahydrofolate. 5-Methyltetrahydrofolate + NAD+ <=> 5,10-Methylenetetrahydrofolate + NADH + H+ (R07168, EC 1.5.1.54). Catalysed by methylenetetrahydrofolate reductase (NADH): metF (IGS74_09395).
Folinic acid => 5,10-Methenyltetrahydrofolate. ATP + Folinic acid + H+ <=> ADP + Orthophosphate + 5,10-Methenyltetrahydrofolate (R02301, EC 6.3.3.2). Catalysed by 5-formyltetrahydrofolate cyclo-ligase: IGS74_16605.
5,10-Methenyltetrahydrofolate => Tetrahydrofolate. 5'-Phosphoribosylglycinamide + 5,10-Methenyltetrahydrofolate + H2O <=> 5'-Phosphoribosyl-N-formylglycinamide + Tetrahydrofolate (R04326, EC 2.1.2.2). Catalysed by phosphoribosylglycinamide formyltransferase 1: IGS74_10555.
10-Formyltetrahydrofolate => Tetrahydrofolate. 10-Formyltetrahydrofolate + H2O <=> Formate + Tetrahydrofolate (R00944, EC 3.5.1.10). Catalysed by formyltetrahydrofolate deformylase: purU (IGS74_17495).
10-Formyltetrahydrofolate <=> Tetrahydrofolate. 10-Formyltetrahydrofolate + 5'-Phosphoribosylglycinamide <=> Tetrahydrofolate + 5'-Phosphoribosyl-N-formylglycinamide (R04325, EC 2.1.2.2). Catalysed by phosphoribosylglycinamide formyltransferase 1: IGS74_10555.
10-Formyltetrahydrofolate <=> Tetrahydrofolate. 10-Formyltetrahydrofolate + 1-(5'-Phosphoribosyl)-5-amino-4-imidazolecarboxamide <=> Tetrahydrofolate + 1-(5'-Phosphoribosyl)-5-formamido-4-imidazolecarboxamide (R04560, EC 2.1.2.3). Catalysed by phosphoribosylaminoimidazolecarboxamide formyltransferase / IMP cyclohydrolase: purH (IGS74_01965).
Folate => Tetrahydrofolate. Tetrahydrofolate + 2 NAD+ <=> Folate + 2 NADH + 2 H+ (R00937, EC 1.5.1.3). Catalysed by dihydrofolate reductase: IGS74_16910.
Folate => Tetrahydrofolate. Tetrahydrofolate + 2 NADP+ <=> Folate + 2 NADPH + 2 H+ (R00940, EC 1.5.1.3). Catalysed by dihydrofolate reductase: IGS74_16910.
Folate <=> Dihydrofolate. Dihydrofolate + NAD+ <=> Folate + NADH + H+ (R02235, EC 1.5.1.3). Catalysed by dihydrofolate reductase: IGS74_16910.
Folate <=> Dihydrofolate. Dihydrofolate + NADP+ <=> Folate + NADPH + H+ (R02236, EC 1.5.1.3). Catalysed by dihydrofolate reductase: IGS74_16910.

Other genes on the map:
IGS74_01895: dihydrolipoyl dehydrogenase [K00382; EC 1.8.1.4]
lpdA (IGS74_12995): dihydrolipoyl dehydrogenase [K00382; EC 1.8.1.4]

Name of this pathway: One carbon pool by folate - Aureimonas sp. OT7
KEGG pathway aala00670
Class: Metabolism > Metabolism of cofactors and vitamins

Modules complete in this genome:
C1-unit interconversion, prokaryotes (M00140)
Betaine biosynthesis, choline => betaine (M00555)
